# Metabolic pathways - Burkholderia diffusa (part 8 of 11)
KEGG pathway bdf01100
Organism: Burkholderia diffusa (Prokaryotes > Bacteria > Betaproteobacteria > Burkholderia)
The steps and any description are KEGG's general ones. This genome's genes are matched to them by orthology.

[Further reactions]
* Acetaldehyde <=> Acetate. Acetaldehyde + NAD+ + H2O <=> Acetate + NADH + H+ (R00710, EC 1.2.1.3). Catalysed by aldehyde dehydrogenase (NAD+): WI26_08355, WI26_11655, WI26_16505, WI26_28810.
* Acetaldehyde <=> Acetate. Acetaldehyde + NADP+ + H2O <=> Acetate + NADPH + H+ (R00711, EC 1.2.1.-). Catalysed by aldehyde dehydrogenase: WI26_00680.
* Phosphonoacetaldehyde <=> Phosphonoacetate. Phosphonoacetaldehyde + NAD+ + H2O <=> Phosphonoacetate + NADH + H+ (R04251, EC 1.2.1.-). Catalysed by phosphonoacetaldehyde dehydrogenase: WI26_15220, WI26_25285.
* Phosphonoacetate <=> Acetate. Phosphonoacetate + H2O <=> Acetate + Orthophosphate (R00318, EC 3.11.1.2). Catalysed by phosphonoacetate hydrolase: WI26_15225, WI26_25290.
* Methylglyoxal <=> Pyruvate. Methylglyoxal + NAD+ + H2O <=> Pyruvate + NADH + H+ (R00203, EC 1.2.1.22). Catalysed by lactaldehyde dehydrogenase / glycolaldehyde dehydrogenase: WI26_16280.
* Pyruvate <=> (R)-Lactate. (R)-Lactate + 2 Ferricytochrome c <=> Pyruvate + 2 Ferrocytochrome c + 2 H+ (R00197, EC 1.1.2.4). Catalysed by D-lactate dehydrogenase (cytochrome): WI26_03155.
* Acetyl phosphate <=> Acetate. Acetyl phosphate + H2O <=> Acetate + Orthophosphate (R00317, EC 3.6.1.7). Catalysed by acylphosphatase: WI26_26245.
* Pyruvate <=> Acetyl-CoA. Pyruvate + CoA + NAD+ <=> Acetyl-CoA + CO2 + NADH + H+ (R00209, EC 1.2.1.104). Catalysed by pyruvate dehydrogenase E1 component subunit alpha: WI26_28385; pyruvate dehydrogenase E1 component subunit beta: WI26_28380; pyruvate dehydrogenase E1 component: aceE (WI26_10205); dihydrolipoyl dehydrogenase: WI26_05720, WI26_06870, WI26_10195; pyruvate dehydrogenase E2 component (dihydrolipoyllysine-residue acetyltransferase): WI26_08705, WI26_10200, WI26_28375.
* Pyruvate <=> (R)-Lactate. (R)-Lactate + NAD+ <=> Pyruvate + NADH + H+ (R00704, EC 1.1.1.28). Catalysed by D-lactate dehydrogenase: WI26_03630.
* Pyruvate <=> L-Cysteine. L-Cysteine + H2O <=> Hydrogen sulfide + Pyruvate + Ammonia (R00782, EC 4.4.1.13). Catalysed by cysteine-S-conjugate beta-lyase: WI26_08425, WI26_23545.
* L-Cystine <=> Thiocysteine. L-Cystine + H2O <=> Pyruvate + Ammonia + Thiocysteine (R02408, EC 4.4.1.13). Catalysed by cysteine-S-conjugate beta-lyase: WI26_08425, WI26_23545.
* L-Cysteate <=> Pyruvate. L-Cysteate + H2O <=> Pyruvate + HSO3- + Ammonia (R07634, EC 4.4.1.25). Catalysed by L-cysteate sulfo-lyase: WI26_24255.
* Pyruvate <=> D-Alanine. D-Alanine + 2-Oxoglutarate <=> Pyruvate + D-Glutamate (R01148, EC 2.6.1.21). Catalysed by D-alanine transaminase: WI26_13955.
* D-Alanine <=> D-Alanyl-D-alanine. ATP + 2 D-Alanine <=> ADP + Orthophosphate + D-Alanyl-D-alanine (R01150, EC 6.3.2.4). Catalysed by D-alanine-D-alanine ligase: WI26_02350.
* Pyruvate <=> D-Alanine. D-Amino acid + Pyruvate <=> 2-Oxo acid + D-Alanine (R01344, EC 2.6.1.21). Catalysed by D-alanine transaminase: WI26_13955.
* Pyruvate <=> Mercaptopyruvate. Mercaptopyruvate + Thioredoxin <=> Hydrogen sulfide + Pyruvate + Thioredoxin disulfide (R03105, EC 2.8.1.2). Catalysed by thiosulfate/3-mercaptopyruvate sulfurtransferase: WI26_18130.
* L-Cysteine <=> D-Cysteine (R00903, EC 5.1.1.10). Catalysed by amino-acid racemase: WI26_10235.
* Pyruvate <=> Acetate. Pyruvate + Ubiquinone + H2O <=> Acetate + Ubiquinol + CO2 (R03145, EC 1.2.5.1). Catalysed by pyruvate dehydrogenase (quinone): WI26_16220, WI26_27720.
* L-Cysteine + [Enzyme]-cysteine <=> [Enzyme]-S-sulfanylcysteine. [Enzyme]-cysteine + L-Cysteine <=> [Enzyme]-S-sulfanylcysteine + L-Alanine (R07460, EC 2.8.1.7). Catalysed by cysteine desulfurase: WI26_10150, WI26_16480.
* Phosphoenolpyruvate <=> Pyruvate. Nucleoside triphosphate + Pyruvate <=> NDP + Phosphoenolpyruvate (R02320, EC 2.7.1.40). Catalysed by pyruvate kinase: WI26_12700.
* Oxaloacetate <=> L-Aspartate. L-Aspartate + H2O + Oxygen <=> Oxaloacetate + Ammonia + Hydrogen peroxide (R00357, EC 1.4.3.16). Catalysed by L-aspartate oxidase: WI26_12095.
* Glyoxylate <=> Glycolate. Glycolate + NAD+ <=> Glyoxylate + NADH + H+ (R00717, EC 1.1.1.29). Catalysed by glycerate dehydrogenase: WI26_08080.
* 2-Oxoglutarate <=> Succinyl-CoA. 2-Oxoglutarate + CoA + NAD+ <=> Succinyl-CoA + CO2 + NADH + H+ (R08549, EC 1.2.1.105). Catalysed by 2-oxoglutarate dehydrogenase E1 component: sucA; dihydrolipoyl dehydrogenase: WI26_05720, WI26_06870, WI26_10195; 2-oxoglutarate dehydrogenase E2 component (dihydrolipoamide succinyltransferase): WI26_06865.
* D-Glutamate <=> D-Glutamine. D-Glutamine + H2O <=> D-Glutamate + Ammonia (R01579, EC 3.5.1.2). Catalysed by glutaminase: WI26_23770.
* L-Glutamine <=> D-Glutamine (R00579, EC 5.1.1.10). Catalysed by amino-acid racemase: WI26_10235.
* trans,trans-Farnesyl diphosphate <=> Squalene. 2 trans,trans-Farnesyl diphosphate + NADPH + H+ <=> Squalene + 2 Diphosphate + NADP+ (R06223, EC 2.5.1.21). Catalysed by farnesyl-diphosphate farnesyltransferase: WI26_19980.
* Long-chain acyl-[acyl-carrier protein] <=> 5'-Methylthioadenosine. Acyl-[acyl-carrier protein] + S-Adenosyl-L-methionine <=> Acyl-carrier protein + 5'-Methylthioadenosine + N-Acyl-L-homoserine lactone (R08940, EC 2.3.1.184). Catalysed by acyl homoserine lactone synthase: WI26_22620.
* Succinate semialdehyde <=> 2,4-Dihydroxyhept-2-enedioate. Succinate semialdehyde + Pyruvate <=> 2,4-Dihydroxyhept-2-enedioate (R01647, EC 4.1.2.52). Catalysed by 4-hydroxy-2-oxoheptanedioate aldolase: WI26_19855.
* 2-Hydroxy-2,4-pentadienoate <=> 2-Hydroxy-6-oxonona-2,4-diene-1,9-dioate. 2-Hydroxy-2,4-pentadienoate + Succinate <=> 2-Hydroxy-6-oxonona-2,4-diene-1,9-dioate + H2O (R02603, EC 3.7.1.14). Catalysed by 2-hydroxy-6-oxonona-2,4-dienedioate hydrolase: WI26_30240.
* 2-Hydroxy-2,4-pentadienoate <=> 2-Hydroxy-6-oxoocta-2,4,7-trienoate. 2-Hydroxy-6-oxoocta-2,4,7-trienoate + H2O <=> 2-Hydroxy-2,4-pentadienoate + Acrylic acid (R05362, EC 3.7.1.9). Catalysed by 2-hydroxymuconate-semialdehyde hydrolase: WI26_16010.
* 2-Hydroxy-6-oxoocta-2,4,7-trienoate <=> 3-Vinylcatechol. 3-Vinylcatechol + Oxygen <=> 2-Hydroxy-6-oxoocta-2,4,7-trienoate (R05404, EC 1.13.11.2). Catalysed by catechol 2,3-dioxygenase: WI26_15970.
* 2-Methylpropanoyl-CoA <=> 2-Methylprop-2-enoyl-CoA. 2-Methylpropanoyl-CoA + Acceptor <=> 2-Methylprop-2-enoyl-CoA + Reduced acceptor (R02661, EC 1.3.8.7). Catalysed by acyl-CoA dehydrogenase: WI26_15780, WI26_19735.
* 2-Methylprop-2-enoyl-CoA <=> (S)-3-Hydroxyisobutyryl-CoA. 2-Methylprop-2-enoyl-CoA + H2O <=> (S)-3-Hydroxyisobutyryl-CoA (R04224, EC 4.2.1.17). Catalysed by enoyl-CoA hydratase: WI26_02245.
* (S)-3-Hydroxyisobutyrate <=> (S)-Methylmalonate semialdehyde. (S)-3-Hydroxyisobutyrate + NAD+ <=> (S)-Methylmalonate semialdehyde + NADH + H+ (R05066, EC 1.1.1.31). Catalysed by 3-hydroxyisobutyrate dehydrogenase: WI26_19010, WI26_23840.
* (S)-Methylmalonate semialdehyde <=> Propanoyl-CoA. (S)-Methylmalonate semialdehyde + CoA + NAD+ <=> Propanoyl-CoA + CO2 + NADH + H+ (R00935, EC 1.2.1.27). Catalysed by malonate-semialdehyde dehydrogenase (acetylating) / methylmalonate-semialdehyde dehydrogenase: WI26_06460, WI26_19015, WI26_20215, WI26_23845.
* (S)-Methylmalonate semialdehyde <=> Methylmalonate. (S)-Methylmalonate semialdehyde + NAD+ + H2O <=> Methylmalonate + NADH + H+ (R03869, EC 1.2.1.3). Catalysed by aldehyde dehydrogenase (NAD+): WI26_08355, WI26_11655, WI26_16505, WI26_28810.
* (S)-Methylmalonate semialdehyde <=> L-3-Aminoisobutanoate. L-Alanine + (S)-Methylmalonate semialdehyde <=> Pyruvate + L-3-Aminoisobutanoate (R04187, EC 2.6.1.18). Catalysed by beta-alanine--pyruvate transaminase: WI26_20210.
* 2-Methylpropanoyl-CoA <=> [Dihydrolipoyllysine-residue (2-methylpropanoyl)transferase] S-(2-methylpropanoyl)dihydrolipoyllysine. 2-Methylpropanoyl-CoA + Enzyme N6-(dihydrolipoyl)lysine <=> CoA + [Dihydrolipoyllysine-residue (2-methylpropanoyl)transferase] S-(2-methylpropanoyl)dihydrolipoyllysine (R02662, EC 2.3.1.168). Catalysed by 2-oxoisovalerate dehydrogenase E2 component (dihydrolipoyl transacylase): WI26_05715.
* D-Phenylalanine <=> Phenylpyruvate. D-Phenylalanine + H2O + Quinone <=> Phenylpyruvate + Ammonia + Hydroquinone (R01374, EC 1.4.5.1). Catalysed by D-amino-acid dehydrogenase: WI26_04835.
* Phenylpyruvate <=> 2-Hydroxyphenylacetate. Phenylpyruvate + Oxygen <=> 2-Hydroxyphenylacetate + CO2 (R01372, EC 1.13.11.27). Catalysed by 4-hydroxyphenylpyruvate dioxygenase: WI26_01175, WI26_20535.
* D-Phenylalanine <=> Phenylpyruvate. D-Phenylalanine + 2-Oxoglutarate <=> Phenylpyruvate + D-Glutamate (R01582, EC 2.6.1.21). Catalysed by D-alanine transaminase: WI26_13955.
* 2-Phenylacetamide <=> Phenylacetic acid. 2-Phenylacetamide + H2O <=> Phenylacetic acid + Ammonia (R02540, EC 3.5.1.4). Catalysed by amidase: WI26_00965, WI26_16730, WI26_22190.
* Phenylacetic acid <=> Phenylacetaldehyde. Phenylacetaldehyde + NAD+ + H2O <=> Phenylacetic acid + NADH + H+ (R02536, EC 1.2.1.39). Catalysed by phenylacetaldehyde dehydrogenase: WI26_17215, WI26_23115, WI26_30290.
* Benzene-1,2,4-triol <=> 2-Maleylacetate. Benzene-1,2,4-triol + Oxygen <=> 2-Maleylacetate (R03891, EC 1.13.11.37). Catalysed by hydroxyquinol 1,2-dioxygenase: WI26_16515.
* Benzene-1,2,4-triol <=> 3-Hydroxy-cis,cis-muconate. Benzene-1,2,4-triol + Oxygen <=> 3-Hydroxy-cis,cis-muconate (R04061, EC 1.13.11.37). Catalysed by hydroxyquinol 1,2-dioxygenase: WI26_16515.
* 2,5-Dihydroxybenzoate <=> Maleylpyruvate. 2,5-Dihydroxybenzoate + Oxygen <=> Maleylpyruvate (R02656, EC 1.13.11.4). Catalysed by gentisate 1,2-dioxygenase: WI26_19445.
* 3-Fumarylpyruvate <=> Fumarate + Pyruvate. 3-Fumarylpyruvate + H2O <=> Fumarate + Pyruvate (R01085, EC 3.7.1.20). Catalysed by fumarylpyruvate hydrolase: WI26_19450, WI26_21585.
* L-Phenylalanine <=> 2-Phenylacetamide. L-Phenylalanine + Oxygen <=> 2-Phenylacetamide + CO2 (R00698, EC 1.11.1.21). Catalysed by catalase-peroxidase: WI26_03115.
* L-Phenylalanine <=> L-Tyrosine. Tetrahydrobiopterin + L-Phenylalanine + Oxygen <=> Dihydrobiopterin + L-Tyrosine + H2O (R01795, EC 1.14.16.1). Catalysed by phenylalanine-4-hydroxylase: WI26_00420.
* 4-Hydroxyphenylacetaldehyde <=> 4-Hydroxyphenylacetate. 4-Hydroxyphenylacetaldehyde + NAD+ + H2O <=> 4-Hydroxyphenylacetate + NADH + H+ (R02695, EC 1.2.1.39). Catalysed by phenylacetaldehyde dehydrogenase: WI26_17215, WI26_23115, WI26_30290.
* Mandelonitrile <=> Prunasin. Prunasin + H2O <=> Mandelonitrile + D-Glucose (R02558, EC 3.2.1.21). Catalysed by beta-glucosidase: WI26_19645.
* Prunasin <=> Amygdalin. Prunasin + D-Glucose <=> Amygdalin + H2O (R02985, EC 3.2.1.21). Catalysed by beta-glucosidase: WI26_19645.
* Quercetin <=> Isoquercitrin. Isoquercitrin + H2O <=> Quercetin + beta-D-Glucose (R13065, EC 3.2.1.21). Catalysed by beta-glucosidase: WI26_19645.
* Feruloyl-CoA <=> 4-Hydroxy-3-methoxyphenyl-beta-hydroxypropanoyl-CoA. Feruloyl-CoA + H2O <=> 4-Hydroxy-3-methoxyphenyl-beta-hydroxypropanoyl-CoA (R05772, EC 4.1.2.61). Catalysed by feruloyl-CoA hydratase/lyase: WI26_26525.
* 4-Hydroxy-3-methoxyphenyl-beta-hydroxypropanoyl-CoA <=> 4-Hydroxy-3-methoxy-benzaldehyde. 4-Hydroxy-3-methoxyphenyl-beta-hydroxypropanoyl-CoA <=> 4-Hydroxy-3-methoxy-benzaldehyde + Acetyl-CoA (R05773, EC 4.1.2.61). Catalysed by feruloyl-CoA hydratase/lyase: WI26_26525.
* 4-Hydroxy-3-methoxy-benzaldehyde <=> Vanillate. 4-Hydroxy-3-methoxy-benzaldehyde + NAD+ + H2O <=> Vanillate + NADH + H+ (R05699, EC 1.2.1.67). Catalysed by vanillin dehydrogenase: WI26_26520.
* Ferulate <=> Feruloyl-CoA. Ferulate + CoA + ATP <=> Feruloyl-CoA + Products of ATP breakdown (R05744, EC 6.2.1.34). Catalysed by trans-feruloyl-CoA synthase: WI26_26515.
* 4-Coumaryl alcohol <=> p-Hydroxyphenyl lignin (R04007, EC 1.11.1.21). Catalysed by catalase-peroxidase: WI26_03115.
* Coniferyl alcohol <=> Guaiacyl lignin (R02596, EC 1.11.1.21). Catalysed by catalase-peroxidase: WI26_03115.
* Sinapyl alcohol <=> Syringyl lignin (R03919, EC 1.11.1.21). Catalysed by catalase-peroxidase: WI26_03115.
* Itaconate <=> Itaconyl-CoA. ATP + Itaconate + CoA <=> ADP + Orthophosphate + Itaconyl-CoA (R02404, EC 6.2.1.5). Catalysed by succinyl-CoA synthetase alpha subunit: WI26_12795; succinyl-CoA synthetase beta subunit: sucC.
* Glycerone phosphate <=> Methylglyoxal. Glycerone phosphate <=> Methylglyoxal + Orthophosphate (R01016, EC 4.2.3.3). Catalysed by methylglyoxal synthase: WI26_11120.
* 2-Deoxy-5-keto-D-gluconic acid 6-phosphate <=> 2-Deoxy-5-keto-D-gluconic acid. 2-Deoxy-5-keto-D-gluconic acid + ATP <=> 2-Deoxy-5-keto-D-gluconic acid 6-phosphate + ADP (R05661, EC 2.7.1.92). Catalysed by 5-dehydro-2-deoxygluconokinase: WI26_06415.
* D-Ribulose 5-phosphate <=> D-Ribulose. ATP + D-Ribulose <=> ADP + D-Ribulose 5-phosphate (R01526, EC 2.7.1.16). Catalysed by ribulokinase: WI26_23265.
* GTP <=> Guanosine 3'-diphosphate 5'-triphosphate. ATP + GTP <=> AMP + Guanosine 3'-diphosphate 5'-triphosphate (R00429, EC 2.7.6.5). Catalysed by GTP pyrophosphokinase: WI26_06685; GTP diphosphokinase / guanosine-3',5'-bis(diphosphate) 3'-diphosphatase: WI26_04460, WI26_30055.
* Guanosine 3'-diphosphate 5'-triphosphate <=> Guanosine 3',5'-bis(diphosphate). Guanosine 3'-diphosphate 5'-triphosphate + H2O <=> Guanosine 3',5'-bis(diphosphate) + Orthophosphate (R03409, EC 3.6.1.11, 3.6.1.40). Catalysed by exopolyphosphatase / guanosine-5'-triphosphate,3'-diphosphate pyrophosphatase: WI26_06005.
* Guanosine 3',5'-bis(diphosphate) <=> GDP. Guanosine 3',5'-bis(diphosphate) + H2O <=> GDP + Diphosphate (R00336, EC 3.1.7.2). Catalysed by GTP diphosphokinase / guanosine-3',5'-bis(diphosphate) 3'-diphosphatase: WI26_04460, WI26_30055.
* GDP <=> GTP. GTP + Pyruvate <=> GDP + Phosphoenolpyruvate (R00430, EC 2.7.1.40). Catalysed by pyruvate kinase: WI26_12700.
* Guanine <=> GMP. GMP + Diphosphate <=> Guanine + 5-Phospho-alpha-D-ribose 1-diphosphate (R01229, EC 2.4.2.8). Catalysed by hypoxanthine phosphoribosyltransferase: WI26_02490.
* Xanthine <=> Xanthosine 5'-phosphate. Xanthosine 5'-phosphate + Diphosphate <=> Xanthine + 5-Phospho-alpha-D-ribose 1-diphosphate (R02142, EC 2.4.2.8). Catalysed by hypoxanthine phosphoribosyltransferase: WI26_02490.
* Xanthosine 5'-phosphate <=> Xanthosine. Xanthosine 5'-phosphate + H2O <=> Xanthosine + Orthophosphate (R02719, EC 3.1.3.5). Catalysed by 5'/3'-nucleotidase: WI26_08625, WI26_16135.
* Xanthosine <=> Xanthine. Xanthosine + Orthophosphate <=> Xanthine + alpha-D-Ribose 1-phosphate (R02297, EC 2.4.2.1). Catalysed by purine/pyrimidine-nucleoside phosphorylase: WI26_21750.
* dGTP <=> dGMP. dGTP + H2O <=> dGMP + Diphosphate (R01855, EC 3.6.1.-). Catalysed by XTP/dITP diphosphohydrolase: WI26_04435.
* dGTP <=> Deoxyguanosine. dGTP + H2O <=> Deoxyguanosine + Triphosphate (R01856, EC 3.1.5.1). Catalysed by dGTPase: WI26_01590.
* Deoxyguanosine <=> dGMP. dGMP + H2O <=> Deoxyguanosine + Orthophosphate (R01968, EC 3.1.3.5). Catalysed by 5'/3'-nucleotidase: WI26_08625, WI26_16135.
* Dihydrofolate <=> Folate. Dihydrofolate + NAD+ <=> Folate + NADH + H+ (R02235, EC 1.5.1.3). Catalysed by dihydrofolate reductase: WI26_04925.
* Folate <=> Tetrahydrofolate. Tetrahydrofolate + 2 NAD+ <=> Folate + 2 NADH + 2 H+ (R00937, EC 1.5.1.3). Catalysed by dihydrofolate reductase: WI26_04925.
* Tetrahydrofolate <=> 10-Formyltetrahydrofolate. 10-Formyltetrahydrofolate + H2O <=> Formate + Tetrahydrofolate (R00944, EC 3.5.1.10). Catalysed by formyltetrahydrofolate deformylase: purU (WI26_13410), WI26_24415.
* Folinic acid <=> 5,10-Methenyltetrahydrofolate. ATP + Folinic acid + H+ <=> ADP + Orthophosphate + 5,10-Methenyltetrahydrofolate (R02301, EC 6.3.3.2). Catalysed by 5-formyltetrahydrofolate cyclo-ligase: WI26_14675.
* Tetrahydrofolate <=> 10-Formyltetrahydrofolate. L-Methionyl-tRNA + 10-Formyltetrahydrofolate <=> Tetrahydrofolate + N-Formylmethionyl-tRNA (R03940, EC 2.1.2.9). Catalysed by methionyl-tRNA formyltransferase: WI26_08820, WI26_15150.
* Tetrahydrofolate <=> 5,10-Methenyltetrahydrofolate. 5'-Phosphoribosylglycinamide + 5,10-Methenyltetrahydrofolate + H2O <=> 5'-Phosphoribosyl-N-formylglycinamide + Tetrahydrofolate (R04326, EC 2.1.2.2). Catalysed by phosphoribosylglycinamide formyltransferase 1: WI26_12125.
* Folate <=> Tetrahydrofolate. Tetrahydrofolate + 2 NADP+ <=> Folate + 2 NADPH + 2 H+ (R00940, EC 1.5.1.3). Catalysed by dihydrofolate reductase: WI26_04925.
* Dihydrofolate <=> Folate. Dihydrofolate + NADP+ <=> Folate + NADPH + H+ (R02236, EC 1.5.1.3). Catalysed by dihydrofolate reductase: WI26_04925.
* L-Methionine <=> Methanethiol. O-Acetyl-L-homoserine + Methanethiol <=> L-Methionine + Acetate (R00651, EC 2.5.1.49). Catalysed by O-acetylhomoserine (thiol)-lyase: WI26_17355.
* Methanethiol <=> Hydrogen sulfide. Methanethiol + Oxygen + H2O <=> Hydrogen sulfide + Formaldehyde + Hydrogen peroxide (R01851, EC 1.8.3.4). Catalysed by methanethiol oxidase: WI26_12435.
* Thiosulfate <=> Sulfite. Thiosulfate + Cyanide ion <=> Sulfite + Thiocyanate (R01931, EC 2.8.1.1). Catalysed by thiosulfate/3-mercaptopyruvate sulfurtransferase: WI26_18130.
* P1,P4-Bis(5'-adenosyl)tetraphosphate <=> ADP. P1,P4-Bis(5'-adenosyl)tetraphosphate + H2O <=> 2 ADP (R00125, EC 3.6.1.41). Catalysed by bis(5'-nucleosyl)-tetraphosphatase (symmetrical): WI26_03865.
* AMP <=> Adenine. AMP + H2O <=> Adenine + D-Ribose 5-phosphate (R00182, EC 3.2.2.4). Catalysed by AMP nucleosidase: WI26_18100.
* AMP <=> Adenosine. ATP + Adenosine <=> ADP + AMP (R00185, EC 2.7.1.20). Catalysed by adenosine kinase: WI26_02535.
* Adenosine <=> Adenine. Adenosine + Orthophosphate <=> Adenine + alpha-D-Ribose 1-phosphate (R01561, EC 2.4.2.1). Catalysed by purine-nucleoside/S-methyl-5'-thioadenosine phosphorylase / adenosine deaminase: WI26_08470; purine/pyrimidine-nucleoside phosphorylase: WI26_21750.
* AMP <=> Adenine. AMP + Diphosphate <=> Adenine + 5-Phospho-alpha-D-ribose 1-diphosphate (R00190, EC 2.4.2.7). Catalysed by adenine phosphoribosyltransferase: WI26_13425.
* 3',5'-Cyclic AMP <=> AMP. 3',5'-Cyclic AMP + H2O <=> AMP (R00191, EC 3.1.4.53). Catalysed by 3',5'-cyclic-AMP phosphodiesterase: WI26_05670.
* dATP <=> dADP. dATP + Pyruvate <=> dADP + Phosphoenolpyruvate (R01138, EC 2.7.1.40). Catalysed by pyruvate kinase: WI26_12700.
* dADP <=> dAMP. ATP + dAMP <=> ADP + dADP (R01547, EC 2.7.4.3). Catalysed by adenylate kinase: WI26_12310.
* dAMP <=> Deoxyadenosine. dAMP + H2O <=> Deoxyadenosine + Orthophosphate (R02088, EC 3.1.3.5). Catalysed by 5'/3'-nucleotidase: WI26_08625, WI26_16135.
* S-Sulfanylglutathione <=> Sulfite. S-Sulfanylglutathione + Oxygen + H2O <=> Glutathione + Sulfite (R08678, EC 1.13.11.18). Catalysed by sulfur dioxygenase: WI26_25930.
* Dimethyl sulfone <=> Methanesulfonic acid. Dimethyl sulfone + 2 Reduced FMN + 2 Oxygen <=> Methanesulfonic acid + Formaldehyde + 2 FMN + 2 H2O (R10203, EC 1.14.14.35). Catalysed by dimethylsulfone monooxygenase: WI26_29825.
* Methanesulfonic acid <=> Sulfite. Methanesulfonic acid + Reduced FMN + Oxygen <=> FMN + Sulfite + H2O + Formaldehyde (R10206, EC 1.14.14.34, 1.14.14.5). Catalysed by FMN reductase: WI26_24890, WI26_29830; alkanesulfonate monooxygenase: WI26_07150, WI26_19940.
* L-Methionine <=> L-Methionine S-oxide. L-Methionine + Thioredoxin disulfide + H2O <=> L-Methionine S-oxide + Thioredoxin (R02025, EC 1.8.4.14). Catalysed by L-methionine (R)-S-oxide reductase: WI26_05280.
* Cob(I)yrinate a,c diamide <=> Adenosyl cobyrinate a,c diamide. Cob(I)yrinate a,c diamide + ATP <=> Adenosyl cobyrinate a,c diamide + Triphosphate (R05220, EC 2.5.1.17). Catalysed by cob(I)alamin adenosyltransferase: WI26_03160; cob(I)alamin adenosyltransferase: WI26_07885.
* 1-(5'-Phosphoribosyl)-5-amino-4-imidazolecarboxamide <=> 5-Amino-4-imidazolecarboxyamide. 1-(5'-Phosphoribosyl)-5-amino-4-imidazolecarboxamide + Diphosphate <=> 5-Amino-4-imidazolecarboxyamide + 5-Phospho-alpha-D-ribose 1-diphosphate (R04378, EC 2.4.2.7). Catalysed by adenine phosphoribosyltransferase: WI26_13425.
* Hypoxanthine <=> Adenine. Adenine + H2O <=> Hypoxanthine + Ammonia (R01244, EC 3.5.4.2). Catalysed by adenine deaminase: WI26_04585.
* IMP <=> Hypoxanthine. IMP + Diphosphate <=> Hypoxanthine + 5-Phospho-alpha-D-ribose 1-diphosphate (R01132, EC 2.4.2.8). Catalysed by hypoxanthine phosphoribosyltransferase: WI26_02490.
* Dimethylallyl diphosphate <=> tRNA containing 6-isopentenyladenosine. Dimethylallyl diphosphate + tRNA adenine <=> Diphosphate + tRNA containing 6-isopentenyladenosine (R01122, EC 2.5.1.75). Catalysed by tRNA dimethylallyltransferase: WI26_03295.
* 3-Methyl-2-oxobutanoic acid <=> L-Valine. L-Valine + Pyruvate <=> 3-Methyl-2-oxobutanoic acid + L-Alanine (R01215, EC 2.6.1.66). Catalysed by alanine-synthesizing transaminase: WI26_08790.
* 3-Methyl-2-oxobutanoic acid <=> [Dihydrolipoyllysine-residue (2-methylpropanoyl)transferase] S-(2-methylpropanoyl)dihydrolipoyllysine. 3-Methyl-2-oxobutanoic acid + Enzyme N6-(lipoyl)lysine <=> [Dihydrolipoyllysine-residue (2-methylpropanoyl)transferase] S-(2-methylpropanoyl)dihydrolipoyllysine + CO2 (R01701, EC 1.2.4.4). Catalysed by 2-oxoisovalerate dehydrogenase E1 component subunit alpha: WI26_05705; 2-oxoisovalerate dehydrogenase E1 component subunit beta: WI26_05710.
* 2-Oxobutanoate <=> 2-(alpha-Hydroxypropyl)thiamine diphosphate. 2-Oxobutanoate + Thiamin diphosphate <=> 2-(alpha-Hydroxypropyl)thiamine diphosphate + CO2 (R10996, EC 1.2.4.4). Catalysed by 2-oxoisovalerate dehydrogenase E1 component subunit alpha: WI26_05705; 2-oxoisovalerate dehydrogenase E1 component subunit beta: WI26_05710.
* 2-(alpha-Hydroxypropyl)thiamine diphosphate <=> Enzyme N6-(S-propyldihydrolipoyl)lysine. 2-(alpha-Hydroxypropyl)thiamine diphosphate + Enzyme N6-(lipoyl)lysine <=> Enzyme N6-(S-propyldihydrolipoyl)lysine + Thiamin diphosphate (R10997, EC 1.2.4.4). Catalysed by 2-oxoisovalerate dehydrogenase E1 component subunit alpha: WI26_05705; 2-oxoisovalerate dehydrogenase E1 component subunit beta: WI26_05710.
* (S)-3-Methyl-2-oxopentanoic acid <=> [Dihydrolipoyllysine-residue (2-methylpropanoyl)transferase] S-(2-methylbutanoyl)dihydrolipoyllysine. (S)-3-Methyl-2-oxopentanoic acid + Enzyme N6-(lipoyl)lysine <=> [Dihydrolipoyllysine-residue (2-methylpropanoyl)transferase] S-(2-methylbutanoyl)dihydrolipoyllysine + CO2 (R04225, EC 1.2.4.4). Catalysed by 2-oxoisovalerate dehydrogenase E1 component subunit alpha: WI26_05705; 2-oxoisovalerate dehydrogenase E1 component subunit beta: WI26_05710.
* (S)-2-Methylbutanoyl-CoA <=> [Dihydrolipoyllysine-residue (2-methylpropanoyl)transferase] S-(2-methylbutanoyl)dihydrolipoyllysine. (S)-2-Methylbutanoyl-CoA + Enzyme N6-(dihydrolipoyl)lysine <=> CoA + [Dihydrolipoyllysine-residue (2-methylpropanoyl)transferase] S-(2-methylbutanoyl)dihydrolipoyllysine (R03174, EC 2.3.1.168). Catalysed by 2-oxoisovalerate dehydrogenase E2 component (dihydrolipoyl transacylase): WI26_05715.
* alpha-D-Glucose <=> D-Fructose (R00878, EC 5.3.1.5). Catalysed by xylose isomerase: WI26_28940.
* D-Fructose <=> D-Fructose 6-phosphate. ATP + D-Fructose <=> ADP + D-Fructose 6-phosphate (R00760, EC 2.7.1.4). Catalysed by fructokinase: WI26_07020, WI26_12540, WI26_14345.
* D-Fructose 1-phosphate <=> Glycerone phosphate. D-Fructose 1-phosphate <=> Glycerone phosphate + D-Glyceraldehyde (R02568, EC 4.1.2.13). Catalysed by fructose-bisphosphate aldolase, class II: WI26_12695.
* D-Mannose <=> D-Mannose 6-phosphate. Protein N(pi)-phospho-L-histidine + D-Mannose <=> Protein histidine + D-Mannose 6-phosphate (R02630, EC 2.7.1.191). Catalysed by mannose PTS system EIIA component: WI26_13815.
* alpha-D-Glucose <=> beta-D-Glucose (R01602, EC 5.1.3.3). Catalysed by aldose 1-epimerase: WI26_02655, WI26_28950.
* beta-D-Glucose <=> beta-D-Glucose 6-phosphate. ATP + beta-D-Glucose <=> ADP + beta-D-Glucose 6-phosphate (R01600, EC 2.7.1.2). Catalysed by glucokinase: WI26_04275.
* CTP <=> CMP. CTP + H2O <=> CMP + Diphosphate (R00515, EC 3.6.1.-). Catalysed by nucleoside triphosphate pyrophosphatase: WI26_11165.
* CMP <=> Cytidine. CMP + H2O <=> Cytidine + Orthophosphate (R00511, EC 3.1.3.5). Catalysed by 5'/3'-nucleotidase: WI26_08625, WI26_16135.
* Cytidine <=> Uridine. Cytidine + H2O <=> Uridine + Ammonia (R01878, EC 3.5.4.5). Catalysed by cytidine deaminase: WI26_30165.
* Uracil <=> Cytosine. Cytosine + H2O <=> Uracil + Ammonia (R00974, EC 3.5.4.1). Catalysed by cytosine/creatinine deaminase: WI26_20295.
* Cytidine <=> Cytosine. Cytidine + Orthophosphate <=> Cytosine + alpha-D-Ribose 1-phosphate (R02296, EC 2.4.2.2). Catalysed by purine/pyrimidine-nucleoside phosphorylase: WI26_21750.
* CDP <=> CMP. ATP + CMP <=> ADP + CDP (R00512, EC 2.7.4.25). Catalysed by CMP/dCMP kinase: WI26_04725.
* dCTP <=> dUTP. dCTP + H2O <=> dUTP + Ammonia (R02325, EC 3.5.4.13). Catalysed by dCTP deaminase: dcd (WI26_11740).
* dUDP <=> dUMP. ATP + dUMP <=> ADP + dUDP (R02098, EC 2.7.4.9). Catalysed by dTMP kinase: tmk.
* D-Lysine <=> 6-Amino-2-oxohexanoate. D-Lysine + 2-Oxo acid <=> 6-Amino-2-oxohexanoate + D-Amino acid (R02851, EC 2.6.1.21). Catalysed by D-alanine transaminase: WI26_13955.
* L-Pipecolate <=> Delta1-Piperideine-2-carboxylate. L-Pipecolate + NAD+ <=> Delta1-Piperideine-2-carboxylate + NADH + H+ (R02201, EC 1.5.1.1). Catalysed by 1-piperideine-2-carboxylate/1-pyrroline-2-carboxylate reductase [NAD(P)H]: WI26_20365.
* L-Serine <=> D-Serine (R00589, EC 5.1.1.10). Catalysed by amino-acid racemase: WI26_10235.
* D-Serine <=> Pyruvate. D-Serine <=> Pyruvate + Ammonia (R00221, EC 4.3.1.18). Catalysed by D-serine dehydratase: WI26_13220.
* L-Serine <=> Dehydroalanine. L-Serine <=> Dehydroalanine + H2O (R00590, EC 4.3.1.17). Catalysed by L-serine dehydratase: WI26_00710, WI26_24730; L-serine/L-threonine ammonia-lyase: WI26_05755.
* L-Serine <=> 5,10-Methylenetetrahydromethanopterin. L-Serine + 5,6,7,8-Tetrahydromethanopterin <=> 5,10-Methylenetetrahydromethanopterin + Glycine + H2O (R09099, EC 2.1.2.1). Catalysed by glycine hydroxymethyltransferase: glyA.
* Chitin <=> N-Acetyl-D-glucosamine. Chitin + H2O <=> N-Acetyl-D-glucosamine + Chitin (R01206, EC 3.2.1.14). Catalysed by chitinase: WI26_07950.
* N-Acetyl-D-glucosamine <=> N-Acetyl-alpha-D-glucosamine 1-phosphate. N-Acetyl-D-glucosamine + ATP <=> N-Acetyl-alpha-D-glucosamine 1-phosphate + ADP (R08968, EC 2.7.1.162, 2.7.1.-). Catalysed by N-acetylmuramate 1-kinase: WI26_13075.
* Chitin <=> Chitobiose. Chitin + H2O <=> Chitobiose + Chitin (R02334, EC 3.2.1.14). Catalysed by chitinase: WI26_07950.
* Chitobiose <=> N-Acetyl-D-glucosamine. Chitobiose + H2O <=> 2 N-Acetyl-D-glucosamine (R00022, EC 3.2.1.52). Catalysed by beta-N-acetylhexosaminidase: WI26_05210; hexosaminidase: WI26_13610.
* Uroporphyrinogen I <=> Coproporphyrinogen I. Uroporphyrinogen I <=> Coproporphyrinogen I + 4 CO2 (R04972, EC 4.1.1.37). Catalysed by uroporphyrinogen decarboxylase: WI26_00575.
* Protoporphyrin <=> Magnesium protoporphyrin. ATP + Protoporphyrin + Magnesium cation + H2O <=> ADP + Orthophosphate + Magnesium protoporphyrin + 2 H+ (R03877, EC 6.6.1.1). Catalysed by magnesium chelatase subunit I: WI26_07915.
* Heme <=> Heme O. Heme + H2O + trans,trans-Farnesyl diphosphate <=> Heme O + Diphosphate (R07411, EC 2.5.1.141). Catalysed by heme o synthase: WI26_13695.
* Heme O <=> Heme A. Heme O + H2O + 2 Acceptor <=> Heme A + 2 Reduced acceptor (R07412, EC 1.17.99.9). Catalysed by heme a synthase: WI26_13700.
